One subsystem of ModelinRefCondition_cys_L_c (bgoli/cbmpy-dev), a genome-scale metabolic model of an organism or community that the file does not name: 17 reactions.
The model file names no subsystems; reactions are grouped by the subsystem or pathway that their identifiers have in BiGG, VMH, KEGG or MetaCyc, so a group may be only a fragment of its pathway.

1. CTP synthase (glutamine), EC 6.3.4.2
   ATP + H2O + L-Glutamine + UTP => ADP + 2 H+ + Phosphate + L-Glutamate + CTP  (cytosol)

2. aspartate carbamoyltransferase, EC 2.1.3.2
   L-Aspartate + Carbamoyl phosphate => H+ + Phosphate + N-Carbamoyl-L-aspartate  (cytosol)

3. dihydroorotase, EC 3.5.2.3
   H2O + (S)-Dihydroorotate <=> H+ + N-Carbamoyl-L-aspartate  (cytosol)

4. adenylosuccinate lyase, EC 4.3.2.2
   (S)-2-[5-Amino-1-(5-phospho-D-ribosyl)imidazole-4-carboxamido]succinate <=> 5-Amino-1-(5-Phospho-D-ribosyl)imidazole-4-carboxamide + Fumarate  (cytosol)

5. phosphoribosylaminoimidazolecarboxamide formyltransferase, EC 2.1.2.3
   5-Amino-1-(5-Phospho-D-ribosyl)imidazole-4-carboxamide + 10-Formyltetrahydrofolate <=> 5-Formamido-1-(5-phospho-D-ribosyl)imidazole-4-carboxamide + 5,6,7,8-Tetrahydrofolate  (cytosol)

6. IMP cyclohydrolase, EC 2.1.2.3, 3.5.4.10
   H2O + IMP <=> 5-Formamido-1-(5-phospho-D-ribosyl)imidazole-4-carboxamide  (cytosol)

7. phosphoribosylglycinamide formyltransferase, EC 2.1.2.2
   10-Formyltetrahydrofolate + N1-(5-Phospho-D-ribosyl)glycinamide <=> H+ + 5,6,7,8-Tetrahydrofolate + N2-Formyl-N1-(5-phospho-D-ribosyl)glycinamide  (cytosol)

8. phosphoribosylformylglycinamidine synthase, EC 6.3.5.3
   ATP + H2O + L-Glutamine + N2-Formyl-N1-(5-phospho-D-ribosyl)glycinamide => ADP + H+ + Phosphate + L-Glutamate + 2-(Formamido)-N1-(5-phospho-D-ribosyl)acetamidine  (cytosol)

9. phosphoribosylaminoimidazole synthase, EC 6.3.3.1
   ATP + 2-(Formamido)-N1-(5-phospho-D-ribosyl)acetamidine => ADP + 2 H+ + Phosphate + 5-amino-1-(5-phospho-D-ribosyl)imidazole  (cytosol)

10. adenylsuccinate lyase, EC 4.3.2.2
   N6-(1,2-Dicarboxyethyl)-AMP <=> AMP + Fumarate  (cytosol)

11. IMP dehydrogenase, EC 1.1.1.205
   NAD+ + H2O + IMP => H+ + NADH + Xanthosine 5'-phosphate  (cytosol)

12. GMP synthase, EC 6.3.5.2
   ATP + Ammonium + Xanthosine 5'-phosphate => 2 H+ + Diphosphate + AMP + GMP  (cytosol)

13. GMP synthase, EC 6.3.5.2
   ATP + H2O + L-Glutamine + Xanthosine 5'-phosphate => 2 H+ + Diphosphate + L-Glutamate + AMP + GMP  (cytosol)

14. adenylosuccinate synthase, EC 6.3.4.4
   GTP + L-Aspartate + IMP => 2 H+ + Phosphate + N6-(1,2-Dicarboxyethyl)-AMP + GDP  (cytosol)

15. orotidine-5'-phosphate decarboxylase, EC 4.1.1.23
   H+ + Orotidine 5'-phosphate => CO2 + UMP  (cytosol)

16. orotate phosphoribosyltransferase, EC 2.4.2.10
   Diphosphate + Orotidine 5'-phosphate <=> 5-Phospho-alpha-D-ribose 1-diphosphate + Orotate  (cytosol)

17. glutamine phosphoribosyldiphosphate amidotransferase, EC 2.4.2.14
   H2O + L-Glutamine + 5-Phospho-alpha-D-ribose 1-diphosphate => Diphosphate + L-Glutamate + 5-Phospho-beta-D-ribosylamine  (cytosol)

Subsystem: Purine and Pyrimidine Biosynthesis